Folate biosynthesis in Rhodotorula toruloides NP11
Subsystem of Rhodosporidium toruloides-GEM_v1.3.0 (ranaabarghout/kinGEMs), a genome-scale metabolic model of Rhodotorula toruloides NP11. It holds 12 reactions and 8 genes.
The model file names no subsystems; reactions are grouped by the subsystem or pathway that their identifiers have in BiGG, VMH, KEGG or MetaCyc, so a group may be only a fragment of its pathway.

- chorismate + L-glutamine → 4-amino-4-deoxychorismate + L-glutamate in the cytoplasm. 4-amino-4-deoxychorismate synthase (EC 2.6.1.85), encoded by RHTO_01811. Included by getModelFromHomology
- 7,8-dihydropteroate + ATP + L-glutamate → ADP + dihydrofolic acid + H+ + phosphate in the cytoplasm. dihydrofolate synthase (EC 6.3.2.12), encoded by RHTO_03440. Included by getModelFromHomology
- dihydrofolic acid + H+ + NADPH → NADP(+) + THF in the cytoplasm. dihydrofolate reductase (EC 1.5.1.3), encoded by RHTO_02268. Included by getModelFromHomology
- ATP + L-glutamate + THF → 5,6,7,8-tetrahydrofolyl-L-glutamic acid + ADP + H+ + phosphate in the cytoplasm. tetrahydrofolate:L-glutamate gamma-ligase (ADP-forming) (EC 6.3.2.17), encoded by RHTO_03440 or RHTO_05405. Included by getModelFromHomology
- dihydrofolic acid + H+ + NADPH → NADP(+) + THF in the mitochondrion. dihydrofolate reductase (EC 1.5.1.3), encoded by RHTO_02268. Included by getModelFromHomology
- 7,8-dihydroneopterin → 2-amino-6-(hydroxymethyl)-7,8-dihydropteridin-4-ol + glycolaldehyde in the mitochondrion. dihydroneopterin aldolase (EC 2.5.1.15, 2.7.6.3, 4.1.2.25), encoded by RHTO_00942. Included by getModelFromHomology
- 2-amino-6-(hydroxymethyl)-7,8-dihydropteridin-4-ol + ATP → (2-amino-4-hydroxy-7,8-dihydropteridin-6-yl)methyl trihydrogen diphosphate + AMP + H+ in the mitochondrion. 2-amino-4-hydroxy-6-hydroxymethyldihydropteridine diphosphokinase (EC 2.5.1.15, 2.7.6.3, 4.1.2.25), encoded by RHTO_00942. Included by getModelFromHomology
- (2-amino-4-hydroxy-7,8-dihydropteridin-6-yl)methyl trihydrogen diphosphate + 4-aminobenzoate → 7,8-dihydropteroate + diphosphate in the mitochondrion. dihydropteroate synthase (EC 2.5.1.15, 2.7.6.3, 4.1.2.25), encoded by RHTO_00942. Included by getModelFromHomology
- 2-amino-6-(hydroxymethyl)-7,8-dihydropteridin-4-ol + 4-aminobenzoate → 7,8-dihydropteroate + H2O in the mitochondrion. dihydropteroate synthase (EC 2.5.1.15, 2.7.6.3, 4.1.2.25), encoded by RHTO_00942. Included by getModelFromHomology
- GTP + H2O → 7,8-dihydroneopterin 3'-triphosphate + formate + H+ in the cytoplasm. GTP cyclohydrolase I (EC 3.5.4.16), encoded by RHTO_06809. Included by getModelFromHomology
- 7,8-dihydroneopterin 3'-triphosphate + 3 H2O → 7,8-dihydroneopterin + 2 H+ + 3 phosphate in the cytoplasm. alkaline phosphatase (dihydroneopterin) (EC 3.1.3.1, 3.1.3.54, 3.1.7.6), encoded by RHTO_04438. Included by getModelFromHomology
- GTP + 3 H2O → 2,5-diamino-4-hydroxy-6-(5-phosphoribosylamino)pyrimidine + diphosphate + formate + 2 H+ in the cytoplasm. GTP cyclohydrolase II (EC 3.5.4.25), encoded by RHTO_04953. Included by getModelFromHomology

Genes: RHTO_00942, RHTO_01811, RHTO_04438, RHTO_02268, RHTO_03440, RHTO_06809, RHTO_04953, RHTO_05405